# Cardiolipin Biosynthesis CL(11:0/13:0/i-17:0/18:0) (SMP0608498)

Organism: Rattus norvegicus
Category: Metabolite Pathway / Metabolic
Propagated by homology from SMP0183858

## Description
Cardiolipin (CL) is an important component of the inner mitochondrial membrane where it constitutes about 20% of the total lipid composition. It is essential for the optimal function of numerous enzymes that are involved in mitochondrial energy metabolism (Wikipedia). Cardiolipin biosynthesis occurs mainly in the mitochondria, but there also exists an alternative synthesis route for CDP-diacylglycerol that takes place in the endoplasmic reticulum. This second route may supplement this pathway. All membrane-localized enzymes are coloured dark green in the image. First, dihydroxyacetone phosphate (or glycerone phosphate) from glycolysis is used by the cytosolic enzyme glycerol-3-phosphate dehydrogenase [NAD(+)] to synthesize sn-glycerol 3-phosphate. Second, the mitochondrial outer membrane enzyme glycerol-3-phosphate acyltransferase esterifies an acyl-group to the sn-1 position of sn-glycerol 3-phosphate to form 1-acyl-sn-glycerol 3-phosphate (lysophosphatidic acid or LPA). Third, the enzyme 1-acyl-sn-glycerol-3-phosphate acyltransferase converts LPA into phosphatidic acid (PA or 1,2-diacyl-sn-glycerol 3-phosphate) by esterifying an acyl-group to the sn-2 position of the glycerol backbone. PA is then transferred to the inner mitochondrial membrane to continue cardiolipin synthesis. Fourth, magnesium-dependent phosphatidate cytidylyltransferase catalyzes the conversion of PA into CDP-diacylglycerol. Fifth, CDP-diacylglycerol--glycerol-3-phosphate 3-phosphatidyltransferase synthesizes phosphatidylglycerophosphate (PGP). Sixth, phosphatidylglycerophosphatase and protein-tyrosine phosphatase dephosphorylates PGP to form phosphatidylglycerol (PG). Last, cardiolipin synthase catalyzes the synthesis of cardiolipin by transferring a phosphatidyl group from a second CDP-diacylglycerol to PG. It requires a divalent metal cation cofactor.

## References
PMID 15057822, PMID 22673903, PMID 15489334, PMID 15632090